One subsystem of output_orthofinder_from_LF82 (PaulineGHG/aucomana), a genome-scale metabolic model of an organism or community that the file does not name: 4 reactions and 7 genes.

1. N-acetylgalactosamine-6-phosphate deacetylase
   H2O + N-acetyl-D-galactosamine 6-phosphate => D-galactosamine 6-phosphate + acetate  (cytosol)
   Genes: (EC042_3428) or (EC042_0705)

2. tagatose-6-phosphate ketose/aldose isomerase
   D-galactosamine 6-phosphate + H2O => D-tagatofuranose 6-phosphate + ammonium  (cytosol)
   Genes: EC042_3430

3. tagatose 6-phosphate kinase gatZ
   D-tagatofuranose 6-phosphate + ATP => H+ + D-tagatofuranose 1,6-bisphosphate + ADP  (cytosol)
   Genes: (EC042_3423) or (EC042_2327)

4. Tagatose-1,6-bisphosphate aldolase gatY
   D-tagatofuranose 1,6-bisphosphate => glycerone phosphate + D-glyceraldehyde 3-phosphate  (cytosol)
   Genes: (EC042_3431) or (EC042_2328)

Genes: EC042_3428, EC042_0705, EC042_3430, EC042_3431, EC042_2328, EC042_3423, EC042_2327

Subsystem: N-acetyl-D-galactosamine degradation